One subsystem of KBase model GCF_000376585.1, a genome-scale metabolic model of Wolbachia endosymbiont of Drosophila simulans wNo: 6 reactions and 1 gene.
The model file names no subsystems; reactions are grouped by the subsystem or pathway that their identifiers have in BiGG, VMH, KEGG or MetaCyc, so a group may be only a fragment of its pathway.

reaction | equation | compartment | EC | gene rule | PMID
ATP:NAD+ 2'-phosphotransferase | ATP + NAD <=> NADP + ADP + H+ | cytosol | 2.7.1.23 | WNO_RS01245 | -
Nicotinate D-ribonucleotide:diphosphate phosphoribosyltransferase | PRPP + Niacin => PPi + Nicotinate ribonucleotide | cytosol | 2.4.2.11 | - | -
ATP:nicotinamide-nucleotide adenylyltransferase | ATP + Nicotinate ribonucleotide => PPi + Deamido-NAD | cytosol | 2.7.7.1, 2.7.7.18 | - | -
Deamido-NAD+:L-glutamine amido-ligase (AMP-forming) | H2O + ATP + L-Glutamine + Deamido-NAD => NAD + PPi + AMP + L-Glutamate + 2 H+ | cytosol | 6.3.5.1 | - | -
glycerone phosphate:iminosuccinate alkyltransferase (cyclizing) | Glycerone-phosphate + Iminoaspartate => 2 H2O + Phosphate + Quinolinate | cytosol | 2.5.1.72 | - | -
Nicotinate-nucleotide:pyrophosphate phosphoribosyltransferase (carboxylating) | H+ + PRPP + Quinolinate => CO2 + PPi + Nicotinate ribonucleotide | cytosol | 2.4.2.19 | - | -

Subsystem: Nicotinate and nicotinamide metabolism